ethanol degradation III in an organism or community that the file does not name
Subsystem of filtered-Reactions.tbl (DriesClose/Validation-PaRMMoSaHN), a genome-scale metabolic model of an organism or community that the file does not name. It holds 27 reactions and 1 gene.

1. 2,5-dioxopentanoate:NADP+ 5-oxidoreductase (rxn00196_c0), EC 1.2.1.3, 1.1.1.70
   H2O + NADP + 2,5-Dioxopentanoate ⇌ 2 H+ + 2-Oxoglutarate + NADPH  (cytosol)
   Genes: EGBHEG_12345
   KEGG R00264; MetaNetX MNXR106443

2. Acetaldehyde:NAD+ oxidoreductase (rxn00506_c0), EC 1.2.1.3, 1.1.1.70
   H2O + NAD + Acetaldehyde → 2 H+ + NADH + Acetate  (cytosol)
   Genes: EGBHEG_12345
   KEGG R00710; MetaNetX MNXR95749

3. Acetate:CoA ligase (AMP-forming) (rxn00175_c0), EC 6.2.1.1
   ATP + CoA + Acetate → PPi + H+ + AMP + Acetyl-CoA  (cytosol)
   KEGG R00235; MetaNetX MNXR95413

4. ATP:acetate adenylyltransferase (rxn00226_c0), EC 6.2.1.1
   ATP + Acetate → PPi + Acetyl adenylate  (cytosol)
   KEGG R00316; MetaNetX MNXR105307

5. acetyl adenylate:CoA acetyltransferase (rxn00176_c0), EC 6.2.1.1
   CoA + Acetyl adenylate → H+ + AMP + Acetyl-CoA  (cytosol)
   KEGG R00236; MetaNetX MNXR105304

6. 3-aminopropanal:NAD+ oxidoreductase (rxn00653_c0), EC 1.2.1.3, 1.1.1.70
   2 H+ + NADH + beta-Alanine ⇌ H2O + NAD + 3-Aminopropanal  (cytosol)
   Genes: EGBHEG_12345
   KEGG R00904; MetaNetX MNXR95748

7. D-Glyceraldehyde:NAD+ oxidoreductase (rxn01286_c0), EC 1.2.1.3, 1.1.1.70
   H2O + NAD + D-Glyceraldehyde → 2 H+ + NADH + Glycerate  (cytosol)
   Genes: EGBHEG_12345
   KEGG R01752; MetaNetX MNXR100310

8. 4-Aminobutyraldehyde:NAD+ oxidoreductase (rxn01459_c0), EC 1.2.1.3, 1.1.1.70
   H2O + NADP + 4-Aminobutanal → 2 H+ + NADPH + GABA  (cytosol)
   Genes: EGBHEG_12345
   KEGG R01986; MetaNetX MNXR94991

9. 4-aminobutanal:NAD+ 1-oxidoreductase (rxn01851_c0), EC 1.2.1.3, 1.1.1.70
   H2O + NAD + 4-Aminobutanal → 2 H+ + NADH + GABA  (cytosol)
   Genes: EGBHEG_12345
   KEGG R02549; MetaNetX MNXR95191

10. Indole-3-acetaldehyde:NAD+ oxidoreductase (rxn01937_c0), EC 1.2.1.3, 1.1.1.70
   H2O + NAD + Indoleacetaldehyde ⇌ 2 H+ + NADH + Indoleacetate  (cytosol)
   Genes: EGBHEG_12345
   KEGG R02678; MetaNetX MNXR95744

11. 2-Propyn-1-al:NAD+ oxidoreductase (rxn02106_c0), EC 1.2.1.3, 1.1.1.70
   H2O + NAD + 2-Propyn-1-al ⇌ 2 H+ + NADH + Propynoate  (cytosol)
   Genes: EGBHEG_12345
   KEGG R02940; MetaNetX MNXR107839

12. D-Glucuronolactone:NAD+ oxidoreductase (rxn02122_c0), EC 1.2.1.3, 1.1.1.70
   2 H2O + NAD + Glucurone → 3 H+ + NADH + D-Glucarate  (cytosol)
   Genes: EGBHEG_12345
   KEGG R02957; MetaNetX MNXR95753

13. 4-Trimethylammoniobutanal:NAD+ 1-oxidoreductase (rxn02350_c0), EC 1.2.1.3, 1.1.1.70
   H2O + NAD + 4-Trimethylammoniobutanal ⇌ 2 H+ + NADH + gamma-butyrobetaine  (cytosol)
   Genes: EGBHEG_12345
   KEGG R03283; MetaNetX MNXR108074

14. 3,4-Dihydroxyphenylacetaldehyde:NAD+ oxidoreductase (rxn02364_c0), EC 1.2.1.3, 1.1.1.70
   H2O + NAD + Protocatechuatealdehyde ⇌ 2 H+ + NADH + Homoprotocatechuate  (cytosol)
   Genes: EGBHEG_12345
   KEGG R03300; MetaNetX MNXR94831

15. (S)-Methylmalonate semialdehyde:NAD+ oxidoreductase (rxn02729_c0), EC 1.2.1.3, 1.1.1.70
   H2O + NAD + 3-Oxo-2-methylpropanoate ⇌ 2 H+ + NADH + Methylmalonate  (cytosol)
   Genes: EGBHEG_12345

16. Imidazole acetaldehyde:NAD+ oxidoreductase (rxn02853_c0), EC 1.2.1.3, 1.1.1.70
   H2O + NAD + Imidazole acetaldehyde ⇌ 2 H+ + NADH + 4-Imidazoleacetate  (cytosol)
   Genes: EGBHEG_12345
   KEGG R04065; MetaNetX MNXR95745

17. 3alpha,7alpha-Dihydroxy-5beta-cholestan-26-al:NAD+ oxidoreductase (rxn03106_c0), EC 1.2.1.3, 1.1.1.70
   H2O + NAD + 3alpha,7alpha-Dihydroxy-5beta-cholestan-26-al ⇌ 2 H+ + NADH + 3alpha,7alpha-Dihydroxy-5beta-cholestanate  (cytosol)
   Genes: EGBHEG_12345
   KEGG R04506; MetaNetX MNXR108934

18. 3,4-Dihydroxymandelaldehyde:NAD+ oxidoreductase (rxn03335_c0), EC 1.2.1.3, 1.1.1.70
   H2O + NAD + 3,4-Dihydroxymandelaldehyde ⇌ 2 H+ + NADH + Dihydroxymandelic acid  (cytosol)
   Genes: EGBHEG_12345
   KEGG R04882; MetaNetX MNXR109188

19. 3-Methoxy-4-hydroxyphenylglycolaldehyde:NAD+ oxidoreductase (rxn03343_c0), EC 1.2.1.3, 1.1.1.70
   H2O + NAD + 3-Methoxy-4-hydroxyphenylglycolaldehyde ⇌ 2 H+ + NADH + Vanillylmandelic acid  (cytosol)
   Genes: EGBHEG_12345
   KEGG R04891; MetaNetX MNXR109196

20. 5-Hydroxyindoleacetaldehyde:NAD+ oxidoreductase (rxn03354_c0), EC 1.2.1.3, 1.1.1.70
   H2O + NAD + 5-Hydroxyindoleacetaldehyde ⇌ 2 H+ + NADH + 5-Hydroxyindoleacetate  (cytosol)
   Genes: EGBHEG_12345
   KEGG R04903; MetaNetX MNXR109205

21. N4-Acetylaminobutanal:NAD+ oxidoreductase (rxn03423_c0), EC 1.2.1.3, 1.1.1.70
   H2O + NAD + N4-Acetylaminobutanal ⇌ 2 H+ + NADH + 4-Acetamidobutanoate  (cytosol)
   Genes: EGBHEG_12345
   KEGG R05050; MetaNetX MNXR101805

22. Chloroacetaldehyde:NAD+ oxidoreductase (rxn03598_c0), EC 1.2.1.3, 1.1.1.70
   H2O + NAD + 2-Chloroethanal ⇌ 2 H+ + NADH + Chloroacetic acid  (cytosol)
   Genes: EGBHEG_12345
   KEGG R05286; MetaNetX MNXR109457

23. Aldehyde:NAD+ oxidoreductase (rxn04234_c0), EC 1.2.1.3, 1.1.1.70
   H2O + NAD + Perillaldehyde ⇌ 2 H+ + NADH + Perillic acid  (cytosol)
   Genes: EGBHEG_12345
   KEGG R06366; MetaNetX MNXR110183

24. 1-octanal dehydrogenase (NAD+) (rxn09975_c0), EC 1.2.1.3, 1.1.1.70
   H2O + NAD + octanal ⇌ 2 H+ + NADH + octanoate  (cytosol)
   Genes: EGBHEG_12345
   MetaNetX MNXR95760

25. aldehyde dehydrogenase, putative / antiquitin, putative (rxn31363_c0), EC 1.2.1.3, 1.1.1.70
   H2O + NADP + Acetaldehyde → 2 H+ + NADPH + Acetate  (cytosol)
   Genes: EGBHEG_12345

26. 3-Butyn-1-al:NAD+ oxidoreductase (rxn33160_c0), EC 1.2.1.3, 1.1.1.70
   H2O + NAD + 3-Butyn-1-al ⇌ 2 H+ + NADH + 3-Butynoate  (cytosol)
   Genes: EGBHEG_12345

27. ALDEHYDE DEHYDROGENASE (rxn38862_c0), EC 1.2.1.3, 1.1.1.70
   H2O + NAD + 2-Oxopropanal → 2 H+ + Pyruvate + NADH  (cytosol)
   Genes: EGBHEG_12345